One subsystem of Path2Models BMID000000140299, a genome-scale metabolic model of Legionella pneumophila (strain Corby): 6 reactions and 4 genes.
The model assigns no subsystems; reactions are grouped by the KEGG pathway of their KEGG reaction, so a group may be only a fragment of its pathway. Arrows are two-way because the pipeline did not curate directions.

1. Hydrogen selenide:NADP+ oxidoreductase, EC 1.8.1.2, 1.8.1.9
   2 H(+) + 3 H2O + 3 NADP(+) + hydrogen selenide ⇌ 5 H(+) + selenous acid + 3 NADPH  (intracellular)
   Genes: LPC_1208

2. Selenomethionine:tRNAMet ligase (AMP-forming), EC 6.1.1.10
   diphosphate(3-) + AMP + Sem-tRNA(Met) ⇌ L-selenomethionine + ATP + tRNA(Met)  (intracellular)
   Genes: LPC_3168

3. L-selenocysteine selenide-lyase (L-alanine-forming), EC 4.4.1.16
   H(+) + L-alanine zwitterion + an oxidized electron acceptor + hydrogen selenide ⇌ AH2 + L-selenocysteine zwitterion  (intracellular)
   Genes: LPC_2695

4. Se-methyl-L-selenocysteine methaneselenol-lyase (deaminating; pyruvate-forming), EC 4.4.1.16
   H2O + Se-methyl-L-selenocysteine zwitterion ⇌ NH4(+) + pyruvate + methylselenol  (intracellular)
   Genes: LPC_2695

5. methaneselenol:NADP+ oxidoreductase, EC 1.8.1.9
   2 H2O + 2 NADP(+) + methylselenol ⇌ 2 H(+) + Methylselenic acid + 2 NADPH  (intracellular)
   Genes: LPC_1208

6. Selenocystathionine L-homocysteine-lyase (deaminating), EC 4.4.1.8
   2 H(+) + NH4(+) + pyruvate + selenohomocysteine ⇌ 2 H(+) + L-selenocystathionine + H2O  (intracellular)
   Genes: LPC_2403

Genes: LPC_1208, LPC_3168, LPC_2695, LPC_2403

Subsystem: Selenocompound metabolism